NAD Metabolism in an organism or community that the file does not name
Subsystem of SRR9205927.asm1 (Gibbons-Lab/2021_microbiome_course_data), a genome-scale metabolic model of an organism or community that the file does not name. It holds 5 reactions and 3 genes.
The model file names no subsystems; reactions are grouped by the subsystem or pathway that their identifiers have in BiGG, VMH, KEGG or MetaCyc, so a group may be only a fragment of its pathway.

reaction | equation | compartment | EC | gene rule | PMID
NADS2: Nicotinate-mononucleotide adenylyltransferase | ATP + Deamino-NAD+ + L-Glutamine + H2O → AMP + L-Glutamate + H+ + Nicotinamide adenine dinucleotide + Diphosphate | cytosol | 6.3.5.1 | k141_83_59 | -
NMNHYD: Nicotinamide ribonucleotide phosphohydrolase | H2O + NMN → Phosphate + N Ribosylnicotinamide | cytosol | 3.1.3.-, 3.1.3.5 | k141_94_63 | -
PNP: Purine nucleoside phosphorylase | Phosphate + N Ribosylnicotinamide ⇌ H+ + Nicotinamide + Alpha-D-Ribose 1-phosphate | cytosol | 2.4.2.1 | k141_72_10 | -
NP1: Nucleotide phosphatase | H+ + Nicotinate + Alpha-D-Ribose 1-phosphate → Nicotinate D-ribonucleoside + Phosphate | cytosol | 2.4.2.1 | k141_72_10 | -
NT5C: 5'-nucleotidase | H2O + Nicotinate D-ribonucleotide → Nicotinate D-ribonucleoside + Phosphate | cytosol | 3.1.3.-, 3.1.3.5 | k141_94_63 | -